One subsystem of Path2Models BMID000000141932, a genome-scale metabolic model of Rhizobium fredii (strain HH103): 6 reactions and 7 genes.
The model assigns no subsystems; reactions are grouped by the KEGG pathway of their KEGG reaction, so a group may be only a fragment of its pathway. Arrows are two-way because the pipeline did not curate directions.

reaction | equation | compartment | EC | gene rule | PMID
5-Dehydro-4-deoxy-D-glucarate hydro-lyase (decarboxylating) | H(+) + 5-dehydro-4-deoxy-D-glucarate(2-) ⇌ CO(2) + H2O + 2,5-dioxopentanoate | intracellular | 4.2.1.41 | SFHH103_06370 | -
2,5-dioxopentanoate:NADP+ 5-oxidoreductase | H2O + NADP(+) + 2,5-dioxopentanoate ⇌ 2 H(+) + 2-oxoglutarate + NADPH | intracellular | 1.2.1.-, 1.2.1.26, 1.2.1.3 | SFHH103_02278 or SFHH103_03441 or SFHH103_06186 | -
L-Gulono-1,4-lactone lactonohydrolase | H2O + L-gulono-1,4-lactone ⇌ H(+) + L-gulonate | intracellular | 3.1.1.17, 3.1.1.25 | SFHH103_05008 | -
UDP-glucose:NAD+ 6-oxidoreductase | H2O + UDP-D-glucose(2-) + 2 NAD(+) ⇌ 3 H(+) + 2 NADH(2-) + UDP-alpha-D-glucuronate(3-) | intracellular | 1.1.1.22 | SFHH103_00768 | -
L-galactose:NAD+ 1-oxidoreductase | H(+) + NADH(2-) + L-galactono-1,4-lactone ⇌ L-galactopyranose + NAD(+) | intracellular | 1.1.1.122, 1.1.1.316 | SFHH103_03517 | -
D-Glucuronolactone:NAD+ oxidoreductase | 3 H(+) + NADH(2-) + D-glucarate ⇌ D-glucurono-6,3-lactone + 2 H2O + NAD(+) | intracellular | 1.2.1.3 | SFHH103_02278 or SFHH103_03441 or SFHH103_06186 | -

Subsystem: Ascorbate and aldarate metabolism